Cardiolipin Biosynthesis CL(i-13:0/i-22:0/i-24:0/i-14:0) (SMP0060492, PW061442)

Organism: Homo sapiens
Category: Disease

Reactions and transport
1. NADH + Dihydroxyacetone phosphate + Hydrogen Ion => NAD + Glycerol 3-phosphate; catalysed by Glycerol-3-phosphate dehydrogenase [NAD(+)], cytoplasmic (GPD1)
2. Isotridecanoyl-CoA + Glycerol 3-phosphate => Coenzyme A + LPA(i-13:0/0:0); catalysed by Glycerol-3-phosphate acyltransferase 1, mitochondrial (GPAM)
3. LPA(i-13:0/0:0) + Isodocosanoyl-CoA => Coenzyme A + PA(i-13:0/i-22:0); catalysed by 1-acyl-sn-glycerol-3-phosphate acyltransferase epsilon (AGPAT5)
4. Cytidine triphosphate + PA(i-13:0/i-22:0) => CDP-DG(i-13:0/i-22:0) + Pyrophosphate; catalysed by Phosphatidate cytidylyltransferase 2 (CDS2); EC 2.7.7.41
5. CDP-DG(i-13:0/i-22:0) + Glycerol 3-phosphate => Cytidine monophosphate + PGP(i-13:0/i-22:0); catalysed by CDP-diacylglycerol--glycerol-3-phosphate 3-phosphatidyltransferase, mitochondrial (PGS1); EC 2.7.8.5
6. Water + PGP(i-13:0/i-22:0) => PG(i-13:0/i-22:0) + Phosphate; catalysed by Phosphatidylglycerophosphatase and protein-tyrosine phosphatase 1 (PTPMT1)
7. PG(i-13:0/i-22:0) + CDP-DG(i-24:0/i-14:0) => Cytidine monophosphate + CL(i-13:0/i-22:0/i-24:0/i-14:0); catalysed by Cardiolipin synthase (CRLS1)

Linked pathways
Glycolysis via Dihydroxyacetone phosphate

Proteins
Phosphatidate cytidylyltransferase 2 (CDS2, O95674); Cardiolipin synthase (CRLS1, Q9UJA2); CDP-diacylglycerol--glycerol-3-phosphate 3-phosphatidyltransferase, mitochondrial (PGS1, Q32NB8); Glycerol-3-phosphate acyltransferase 1, mitochondrial (GPAM, Q9HCL2); Glycerol-3-phosphate dehydrogenase [NAD(+)], cytoplasmic (GPD1, P21695); Phosphatidylglycerophosphatase and protein-tyrosine phosphatase 1 (PTPMT1, Q8WUK0); 1-acyl-sn-glycerol-3-phosphate acyltransferase epsilon (AGPAT5, Q9NUQ2)

Metabolites
CDP-DG(i-13:0/i-22:0); CDP-DG(i-24:0/i-14:0); CL(i-13:0/i-22:0/i-24:0/i-14:0); Coenzyme A; Cytidine monophosphate; Cytidine triphosphate; Dihydroxyacetone phosphate; Glycerol 3-phosphate; Hydrogen Ion; Isodocosanoyl-CoA; Isotridecanoyl-CoA; LPA(i-13:0/0:0); NAD; NADH; PA(i-13:0/i-22:0); PG(i-13:0/i-22:0); PGP(i-13:0/i-22:0); Phosphate; Pyrophosphate; Water

Description
Cardiolipin (CL) is an important component of the inner mitochondrial membrane where it constitutes about 20% of the total lipid composition. It is essential for the optimal function of numerous enzymes that are involved in mitochondrial energy metabolism. (Wikipedia) Cardiolipin biosynthesis occurs mainly in the mitochondria, but there also exists an alternative synthesis route for CDP-diacylglycerol that takes place in the endoplasmic reticulum. This second route may supplement this pathway. All membrane-localized enzymes are coloured dark green in the image. First, dihydroxyacetone phosphate (or glycerone phosphate) from glycolysis is used by the cytosolic enzyme glycerol-3-phosphate dehydrogenase [NAD(+)] to synthesize sn-glycerol 3-phosphate. Second, the mitochondrial outer membrane enzyme glycerol-3-phosphate acyltransferase esterifies an acyl-group to the sn-1 position of sn-glycerol 3-phosphate to form 1-acyl-sn-glycerol 3-phosphate (lysophosphatidic acid or LPA). Third, the enzyme 1-acyl-sn-glycerol-3-phosphate acyltransferase converts LPA into phosphatidic acid (PA or 1,2-diacyl-sn-glycerol 3-phosphate) by esterifying an acyl-group to the sn-2 position of the glycerol backbone. PA is then transferred to the inner mitochondrial membrane to continue cardiolipin synthesis. Fourth, magnesium-dependent phosphatidate cytidylyltransferase catalyzes the conversion of PA into CDP-diacylglycerol. Fifth, CDP-diacylglycerol--glycerol-3-phosphate 3-phosphatidyltransferase synthesizes phosphatidylglycerophosphate (PGP). Sixth, phosphatidylglycerophosphatase and protein-tyrosine phosphatase dephosphorylates PGP to form phosphatidylglycerol (PG). Last, cardiolipin synthase catalyzes the synthesis of cardiolipin by transferring a phosphatidyl group from a second CDP-diacylglycerol to PG. It requires a divalent metal cation cofactor. Newly synthesized cardiolipins undergo remodeling, a process carried out by the enzyme tafazzin. A mutated tafazzin gene disrupts this post-synthetic remodeling and causes Barth syndrome (BTHS), an X-linked human disease (PMID: 16973164). BTHS patients seem to lack acyl specificity and consequently, many potential cardiolipin species can exist (PMID: 16226238).

References
PMID 16678169, PMID 21173190, PMID 22409430, PMID 18238778, PMID 16460752, PMID 24549054, PMID 7772607, PMID 14702039, PMID 17974005